AGORA2 Streptococcus mutans 15VF2: Ascorbate and aldarate metabolism
Organism: Streptococcus mutans 15VF2
3 reactions and 4 genes.

1. L-ascorbate 6-phosphate lactonase (ASCBPL), EC 3.1.1.-
   L-ascorbate-6-phosphate + H2O → 3-keto-L-gulonate-6-phosphate + H+  (cytosol)
   Genes: SMU40_RS01940

2. galactarate dehydratase (GALCTD), EC 4.2.1.42
   D-Galactarate → 5-Dehydro-4-deoxy-D-glucarate + H2O  (cytosol)
   Genes: SMU40_RS07340 or WP_002276676.1

3. L-Gulono-1,4-lactone lactonohydrolase (LGCN14LACH)
   L-gulono-1,4-lactone + H2O ⇌ L-gulonate + H+  (cytosol)
   Genes: WP_002264632.1